Path2Models BMID000000140583: Limonene and pinene degradation
Organism: Burkholderia mallei (strain SAVP1)
9 reactions and 18 genes.
The model assigns no subsystems; reactions are grouped by the KEGG pathway of their KEGG reaction, so a group may be only a fragment of its pathway. Arrows are two-way because the pipeline did not curate directions.

- H2O + Myrtenol + an oxidized electron acceptor <=> AH2 + dioxygen + alpha-pinene in the intracellular. alpha-Pinene dehydrogenase (EC 1.14.-.-), encoded by BMASAVP1_1176.
- H2O + pinocarveol <=> 2 H(+) + dioxygen + alpha-pinene + 2 e(-) in the intracellular. alpha-Pinene monooxygenase (EC 1.14.-.-), encoded by BMASAVP1_1176.
- H2O + alpha-pinene oxide + NAD(+) <=> H(+) + NADH(2-) + dioxygen + alpha-pinene in the intracellular. alpha-Pinene monooxygenase (EC 1.14.13.-), encoded by BMASAVP1_1023 or BMASAVP1_1683 or BMASAVP1_A0653.
- H2O + perillyl aldehyde + NAD(+) <=> 2 H(+) + NADH(2-) + perillate in the intracellular. Aldehyde:NAD+ oxidoreductase (EC 1.2.1.3), encoded by BMASAVP1_0311 or BMASAVP1_0566 or BMASAVP1_A1793 or BMASAVP1_A2278 or BMASAVP1_A3320.
- H2O + (2Z)-5-isopropyl-2-methylhexa-2,5-dienal + NAD(+) <=> H(+) + H(+) + NADH(2-) + cis-2-Methyl-5-isopropylhexa-2,5-dienoic acid in the intracellular. cis-2-Methyl-5-isopropylhexa-2,5-dienal dehydrogenase (EC 1.2.1.-), encoded by BMASAVP1_1391 or BMASAVP1_1763.
- 3-Hydroxy-2,6-dimethyl-5-methylene-heptanoyl-CoA <=> trans-2-Methyl-5-isopropylhexa-2,5-dienoyl-CoA + H2O in the intracellular. trans-2-Methyl-5-isopropylhexa-2,5-dienoyl-CoA hydro-lyase (EC 4.2.1.17), encoded by BMASAVP1_0632 or BMASAVP1_A0244 or BMASAVP1_A3485.
- 3-Hydroxy-2,6-dimethyl-5-methylene-heptanoyl-CoA <=> cis-2-Methyl-5-isopropylhexa-2,5-dienoyl-CoA + H2O in the intracellular. cis-2-Methyl-5-isopropylhexa-2,5-dienoyl-CoA hydro-lyase (EC 4.2.1.17), encoded by BMASAVP1_0632 or BMASAVP1_A0244 or BMASAVP1_A3485.
- CoA + 2,6-Dimethyl-5-methylene-3-oxo-heptanoyl-CoA <=> propionyl-CoA(4-) + 3-Isopropylbut-3-enoyl-CoA in the intracellular. 2,6-Dimethyl-5-methylene-3-oxo-heptanoyl-CoA C-acetyltransferase (EC 2.3.1.-), encoded by BMASAVP1_0635 or BMASAVP1_A0103 or BMASAVP1_A1920.
- H2O + 3-Isopropylbut-3-enoyl-CoA <=> 2 H(+) + CoA + 3-Isopropylbut-3-enoic acid in the intracellular. 3-Isopropylbut-3-enoyl-CoA thioesterase (EC 3.1.2.-), encoded by BMASAVP1_A0198.

Genes: BMASAVP1_1176, BMASAVP1_1023, BMASAVP1_1683, BMASAVP1_A0653, BMASAVP1_0311, BMASAVP1_0566, BMASAVP1_A1793, BMASAVP1_A2278, BMASAVP1_A3320, BMASAVP1_1391, BMASAVP1_1763, BMASAVP1_0632, BMASAVP1_A0244, BMASAVP1_A3485, BMASAVP1_0635, BMASAVP1_A0103, BMASAVP1_A1920, BMASAVP1_A0198